One subsystem of C_beijerinckii_791 (DriesClose/Validation-PaRMMoSaHN), a genome-scale metabolic model of an organism or community that the file does not name: 34 reactions and 6 genes.

- H+ + Pyruvate + TPP -> CO2 + 2-Hydroxyethyl-ThPP in the cytosol. pyruvate:thiamin diphosphate acetaldehydetransferase (decarboxylating) (EC 2.2.1.6, 4.1.3.18), encoded by HFBJIN_01255 and (HFBJIN_01280 or HFBJIN_13655 or HFBJIN_14085 or HFBJIN_14845). KEGG R00014; MetaNetX MNXR102428.
- ATP + CoA + Butyrate -> PPi + H+ + AMP + Butyryl-CoA in the cytosol. Butanoate:CoA ligase (AMP-forming) (EC 6.2.1.3), encoded by HFBJIN_10905. KEGG R01176; MetaNetX MNXR106852.
- ATP + CoA + Palmitate -> PPi + H+ + AMP + Palmitoyl-CoA in the cytosol. Palmitate:CoA ligase (AMP-forming) (EC 6.2.1.3), encoded by HFBJIN_10905. KEGG R01280; MetaNetX MNXR99153.
- ATP + CoA + fa1 -> PPi + AMP + fa1coa in the cytosol. FACOAL140(ISO) (EC 6.2.1.3), encoded by HFBJIN_10905.
- ATP + CoA + fa4 -> PPi + AMP + fa4coa in the cytosol. FACOAL150(anteiso) (EC 6.2.1.3), encoded by HFBJIN_10905.
- ATP + CoA + fa3 -> PPi + AMP + fa3coa in the cytosol. FACOAL150(ISO) (EC 6.2.1.3), encoded by HFBJIN_10905.
- ATP + CoA + fa6 -> PPi + AMP + fa6coa in the cytosol. FACOAL160(ISO) (EC 6.2.1.3), encoded by HFBJIN_10905.
- ATP + CoA + fa12 -> PPi + AMP + fa12coa in the cytosol. FACOAL170(anteiso) (EC 6.2.1.3), encoded by HFBJIN_10905.
- ATP + CoA + fa11 -> PPi + AMP + fa11coa in the cytosol. FACOAL170(ISO) (EC 6.2.1.3), encoded by HFBJIN_10905.
- ATP + CoA + Myristic acid -> PPi + H+ + AMP + Myristoyl-CoA in the cytosol. acyl-coenzyme A ligase (EC 6.2.1.3), encoded by HFBJIN_10905.
- ATP [cytosol] + CoA [cytosol] + H+ [extracellular space] + Decanoate [extracellular space] -> PPi [cytosol] + 2 H+ [cytosol] + AMP [cytosol] + Decanoyl-CoA [cytosol]. fatty-acid-CoA ligase (decanoate transport via vectoral Co-A coupling) (EC 6.2.1.3), encoded by HFBJIN_10905.
- ATP [cytosol] + CoA [cytosol] + H+ [extracellular space] + ddca [extracellular space] -> PPi [cytosol] + 2 H+ [cytosol] + AMP [cytosol] + Lauroyl-CoA [cytosol]. fatty-acid-CoA ligase (dodecanoate transport via vectoral Co-A coupling) (EC 6.2.1.3), encoded by HFBJIN_10905.
- ATP [cytosol] + CoA [cytosol] + H+ [extracellular space] + Myristic acid [extracellular space] -> PPi [cytosol] + 2 H+ [cytosol] + AMP [cytosol] + Myristoyl-CoA [cytosol]. fatty-acid-CoA ligase (tetradecanoate transport via vectoral Co-A coupling) (EC 6.2.1.3), encoded by HFBJIN_10905.
- ATP [cytosol] + CoA [cytosol] + H+ [extracellular space] + tetradecenoate [extracellular space] -> PPi [cytosol] + H+ [cytosol] + AMP [cytosol] + Tetradecenoyl-CoA [cytosol]. fatty-acid-CoA ligase (tetradecenoate transport via vectoral Co-A coupling) (EC 6.2.1.3), encoded by HFBJIN_10905.
- ATP [cytosol] + CoA [cytosol] + H+ [extracellular space] + Palmitate [extracellular space] -> PPi [cytosol] + 2 H+ [cytosol] + AMP [cytosol] + Palmitoyl-CoA [cytosol]. fatty-acid-CoA ligase (hexadecanoate transport via vectoral Co-A coupling) (EC 6.2.1.3), encoded by HFBJIN_10905.
- ATP [cytosol] + CoA [cytosol] + H+ [extracellular space] + hexadecenoate [extracellular space] -> PPi [cytosol] + H+ [cytosol] + AMP [cytosol] + Hexadecenoyl-CoA [cytosol]. fatty-acid-CoA ligase (hexadecenoate transport via vectoral Co-A coupling) (EC 6.2.1.3), encoded by HFBJIN_10905.
- ATP [cytosol] + CoA [cytosol] + H+ [extracellular space] + ocdca [extracellular space] -> PPi [cytosol] + 2 H+ [cytosol] + AMP [cytosol] + strcoa [cytosol]. fatty-acid-CoA ligase (octadecanoate transport via vectoral Co-A coupling) (EC 6.2.1.3), encoded by HFBJIN_10905.
- ATP [cytosol] + CoA [cytosol] + H+ [extracellular space] + octadecenoate [extracellular space] -> PPi [cytosol] + H+ [cytosol] + AMP [cytosol] + Octadecenoyl-CoA [cytosol]. fatty-acid-CoA ligase (octadecenoate transport via vectoral Co-A coupling) (EC 6.2.1.3), encoded by HFBJIN_10905.
- ATP [cytosol] + CoA [cytosol] + H+ [extracellular space] + Hexanoate [extracellular space] -> PPi [cytosol] + 2 H+ [cytosol] + AMP [cytosol] + Hexanoyl-CoA [cytosol]. fatty-acid-CoA ligase (hexanoate transport via vectoral Co-A coupling) (EC 6.2.1.3), encoded by HFBJIN_10905.
- ATP [cytosol] + CoA [cytosol] + H+ [extracellular space] + octanoate [extracellular space] -> PPi [cytosol] + 2 H+ [cytosol] + AMP [cytosol] + Octanoyl-CoA [cytosol]. fatty-acid-CoA ligase (octanoate transport via vectoral Co-A coupling) (EC 6.2.1.3), encoded by HFBJIN_10905.
- ATP + CoA + octanoate -> PPi + H+ + AMP + Octanoyl-CoA in the cytosol. octanoyl-CoA ligase (EC 6.2.1.3), encoded by HFBJIN_10905. MetaNetX MNXR99205.
- ATP + CoA + octadecynoate -> PPi + AMP + Octadecynoyl-CoA in the cytosol. fatty-acid--CoA ligase (octadecynoate) (EC 6.2.1.3), encoded by HFBJIN_10905.
- ATP + CoA + ocdca -> PPi + H+ + AMP + strcoa in the cytosol. acyl-coenzyme A ligase (EC 6.2.1.3), encoded by HFBJIN_10905. MetaNetX MNXR99164.
- ATP + CoA + ddca -> PPi + H+ + AMP + Lauroyl-CoA in the cytosol. acyl-coenzyme A ligase (EC 6.2.1.3), encoded by HFBJIN_10905. MetaNetX MNXR120051.
- ATP + CoA + Decanoate -> PPi + H+ + AMP + Decanoyl-CoA in the cytosol. fatty-acid--CoA ligase (decanoate), peroxisomal (EC 6.2.1.3), encoded by HFBJIN_10905. MetaNetX MNXR118203.
- ATP + CoA + Fatty acid (Iso-C16:1) <-> PPi + H+ + AMP + Iso-C16:1 CoA in the cytosol. fatty-acid--CoA ligase (Iso-C16:1) (EC 6.2.1.3), encoded by HFBJIN_10905.
- ATP + CoA + Fatty acid (Anteiso-C17:1) <-> PPi + H+ + AMP + Anteiso-C17:1 CoA in the cytosol. fatty-acid--CoA ligase (anteiso-C17:1) (EC 6.2.1.3), encoded by HFBJIN_10905.
- ATP + CoA + Fatty acid (Iso-C17:1) <-> PPi + H+ + AMP + Iso-C17:1 CoA in the cytosol. fatty-acid--CoA ligase (Iso-C17:1) (EC 6.2.1.3), encoded by HFBJIN_10905.
- ATP + CoA + fa1 -> PPi + AMP + Iso-C14:0 CoA in the cytosol. fatty-acid--CoA ligase (Iso-C14:0) (EC 6.2.1.3), encoded by HFBJIN_10905.
- ATP + CoA + fa4 -> PPi + AMP + Anteiso-C15:0 CoA in the cytosol. fatty-acid--CoA ligase (anteiso-C15:0) (EC 6.2.1.3), encoded by HFBJIN_10905.
- ATP + CoA + fa3 -> PPi + AMP + Iso-C15:0 CoA in the cytosol. fatty-acid--CoA ligase (Iso-C15:0) (EC 6.2.1.3), encoded by HFBJIN_10905.
- ATP + CoA + fa6 -> PPi + AMP + Iso-C16:0 CoA in the cytosol. fatty-acid--CoA ligase (Iso-C16:0) (EC 6.2.1.3), encoded by HFBJIN_10905.
- ATP + CoA + fa11 -> PPi + AMP + Iso-C17:0 CoA in the cytosol. fatty-acid--CoA ligase (Iso-C17:0) (EC 6.2.1.3), encoded by HFBJIN_10905.
- ATP + CoA + Oleate -> PPi + H+ + AMP + cis-octadec-9-enoyl-coa in the cytosol. acyl coa transferase (c18:1(c9)) (EC 6.2.1.3), encoded by HFBJIN_10905. MetaNetX MNXR122919.

Genes: HFBJIN_01255, HFBJIN_01280, HFBJIN_13655, HFBJIN_14085, HFBJIN_14845, HFBJIN_10905

Subsystem: long chain fatty acid ester synthesis (engineered)